One subsystem of Gut microbiome atlas model msp_0646, a genome-scale metabolic model of [Bacteroides] sp. 43 108 (metagenomic species pangenome msp_0646): 18 reactions.
The model file names no subsystems; reactions are grouped by the subsystem or pathway that their identifiers have in BiGG, VMH, KEGG or MetaCyc, so a group may be only a fragment of its pathway.

1. L-Tyrosine:tRNA(Tyr) ligase (AMP-forming), EC 6.1.1.1
   ATP + H+ + L-Tyrosine + tRNA(Tyr) → PPi + AMP + L-Tyrosyl-tRNA(Tyr)  (cytosol)

2. L-Alanine:tRNA(Ala) ligase (AMP-forming), EC 6.1.1.7
   ATP + L-Alanine + H+ + tRNA(Ala) → PPi + AMP + L-Alanyl-tRNA  (cytosol)

3. L-Arginine:tRNA(Arg) ligase (AMP-forming), EC 6.1.1.19
   ATP + L-Arginine + H+ + tRNA(Arg) → PPi + AMP + L-Arginyl-tRNA  (cytosol)

4. L-Asparagine:tRNA(Asn) ligase (AMP-forming), EC 6.1.1.22
   ATP + H+ + L-Asparagine + tRNA(Asn) → PPi + AMP + Asn-tRNA(Asn)  (cytosol)

5. L-Cysteine:tRNA(Cys) ligase (AMP-forming), EC 6.1.1.16
   ATP + H+ + L-Cysteine + tRNA(Cys) → PPi + AMP + L-Cysteinyl-tRNA(Cys)  (cytosol)

6. L-Glutamine:tRNA(Gln) ligase (AMP-forming), EC 6.1.1.18
   ATP + L-Glutamine + H+ + tRNA(Gln) → PPi + AMP + Gln-tRNA(Gln)  (cytosol)

7. Glycine:tRNA(Gly) ligase (AMP-forming), EC 6.1.1.14
   ATP + Glycine + H+ + tRNA(Gly) → PPi + AMP + Glycyl-tRNA(Gly)  (cytosol)

8. L-Histidine:tRNA(His) ligase (AMP-forming), EC 6.1.1.21
   ATP + H+ + L-Histidine + tRNA(His) → PPi + AMP + L-Histidyl-tRNA(His)  (cytosol)

9. L-Isoleucine:tRNA(Ile) ligase (AMP-forming), EC 6.1.1.5
   ATP + H+ + L-Isoleucine + tRNA(Ile) → PPi + AMP + L-Isoleucyl-tRNA(Ile)  (cytosol)

10. L-Leucine:tRNA(Leu) ligase (AMP-forming), EC 6.1.1.4
   ATP + H+ + L-Leucine + tRNA(Leu) → PPi + AMP + L-Leucyl-tRNA  (cytosol)

11. L-Methionine:tRNAMet ligase (AMP-forming), EC 6.1.1.10
   ATP + L-Methionine + H+ + tRNA(Met) → PPi + AMP + L-Methionyl-tRNA  (cytosol)

12. L-Phenylalanine:tRNA(Ala) ligase (AMP-forming), EC 6.1.1.20
   ATP + L-Phenylalanine + H+ + tRNA(Phe) → PPi + AMP + L-Phenylalanyl-tRNA(Phe)  (cytosol)

13. L-Proline:tRNA(Pro) ligase (AMP-forming), EC 6.1.1.15
   ATP + H+ + L-Proline + tRNA(Pro) → PPi + AMP + L-Prolyl-tRNA(Pro)  (cytosol)

14. L-Serine:tRNA(Ser) ligase (AMP-forming), EC 6.1.1.11
   ATP + L-Serine + tRNA(Ser) → PPi + AMP + L-Seryl-tRNA(Ser)  (cytosol)

15. L-Threonine:tRNA(Thr) ligase (AMP-forming), EC 6.1.1.3
   ATP + L-Threonine + tRNA(Thr) → PPi + AMP + L-Threonyl-tRNA(Thr)  (cytosol)

16. L-Tryptophan -tRNA(Trp) ligase (AMP-forming), EC 6.1.1.2
   ATP + L-Tryptophan + H+ + tRNA(Trp) → PPi + AMP + L-Tryptophanyl-tRNA(Trp)  (cytosol)

17. L-Valine:tRNAVal ligase (AMP-forming), EC 6.1.1.9
   ATP + H+ + L-Valine + tRNA(Val) → PPi + AMP + L-Valyl-tRNA(Val)  (cytosol)

18. L-Aspartate:tRNA(Asp) ligase (AMP-forming), EC 6.1.1.12, 6.1.1.23
   ATP + L-Aspartate + H+ + tRNA(Asp) → PPi + AMP + L-Aspartyl-tRNA(Asp)  (cytosol)

Subsystem: Aminoacyl-tRNA biosynthesis